The Consensus Genome-Scale Metabolic Model of Yeast (hongzhonglu/digital_cell_course): Porphyrin and chlorophyll metabolism
Organism: Saccharomyces cerevisiae S288C
12 reactions and 20 genes.

1. 5-aminolevulinate synthase, EC 2.3.1.37
   H+ + L-glycine + succinyl-CoA -> 5-aminolevulinate + CO2 + CoA  (mitochondrion)
   Genes: HEM1

2. porphobilinogen synthase, EC 4.2.1.24
   2 5-aminolevulinate -> H+ + 2 H2O + porphobilinogen  (cytoplasm)
   Genes: HEM2

3. hydroxymethylbilane synthase, EC 2.5.1.61
   H2O + 4 porphobilinogen -> 4 ammonium + preuroporphyrinogen  (cytoplasm)
   Genes: HEM3

4. uroporphyrinogen-III synthase, EC 4.2.1.75
   preuroporphyrinogen -> H2O + uroporphyrinogen III  (cytoplasm)
   Genes: HEM4

5. uroporphyrinogen decarboxylase (uroporphyrinogen III), EC 4.1.1.37
   4 H+ + uroporphyrinogen III -> 4 CO2 + coproporphyrinogen III  (cytoplasm)
   Genes: HEM12

6. coproporphyrinogen oxidase (O2 required), EC 1.3.3.3
   coproporphyrinogen III + 2 H+ + oxygen -> 2 CO2 + 2 H2O + protoporphyrinogen  (cytoplasm)
   Genes: HEM13

7. protoporphyrinogen oxidase, EC 1.3.3.4
   3 oxygen + 2 protoporphyrinogen -> 6 H2O + 2 protoporphyrin  (mitochondrion)
   Genes: HEM14

8. ferrochelatase, EC 4.99.1.1
   iron(2+) + protoporphyrin -> ferroheme b + 2 H+  (mitochondrion)
   Genes: HEM15

9. Heme O synthase, EC 2.5.1.-
   farnesyl diphosphate + ferroheme b + H2O -> diphosphate + heme o  (mitochondrion)
   Genes: COX10
   Evidence: PMID 11788607

10. heme O monooxygenase, EC 1.18.1.6
   heme o + NADH + oxygen -> H2O + heme a + NAD  (mitochondrion)
   Genes: COX15 or (ARH1 and YAH1)
   Evidence: PMID 11788607

11. Fe(II):oxygen oxidoreductase; Fe2+:oxygen oxidoreductase, EC 1.16.3.1
   4 H+ + 4 iron(2+) + oxygen <-> 2 H2O + 4 iron(3+)  (mitochondrion)
   Genes: YFH1
   Note: added after new annotation (PR #142)

12. Fe(II):NADP+ oxidoreductase, EC 1.16.1.7
   NADPH [cytoplasm] + 2 iron(3+) [extracellular] <-> H+ [cytoplasm] + 2 iron(2+) [cytoplasm] + NADP(+) [cytoplasm]
   Genes: FRE8 or FRE2 or FRE1 or FRE4 or FRE7 or FRE3 or FRE5
   Note: added after new annotation (PR #142)